One subsystem of EMBL GEMs Mycobacterium avium subsp avium Env 77, a genome-scale metabolic model of Mycobacterium avium subsp avium Env 77: 7 reactions and 6 genes.
The model file names no subsystems; reactions are grouped by the subsystem or pathway that their identifiers have in BiGG, VMH, KEGG or MetaCyc, so a group may be only a fragment of its pathway.

reaction | equation | compartment | EC | gene rule | PMID
Isocitrate lyase | Isocitrate => Glyoxylate + Succinate | cytosol | 4.1.3.1 | WP_019736871.1 | -
Malate synthase | Acetyl-CoA + Glyoxylate + H2O => CoA + H+ + L-Malate | cytosol | 2.3.3.9 | WP_029249516.1 | -
Malic enzyme (NAD) | L-Malate + NAD+ => CO2 + NADH + Pyruvate | cytosol | 1.1.1.39 | WP_019737240.1 | -
Malic enzyme (NADP) | L-Malate + NADP+ => CO2 + NADPH + Pyruvate | cytosol | 1.1.1.40 | WP_019737240.1 | -
Inorganic diphosphatase | H2O + Diphosphate => H+ + 2 Phosphate | cytosol | 3.6.1.1 | WP_019736743.1 or WP_019738229.1 | -
Inorganic triphosphatase | H2O + Inorganic triphosphate => H+ + Phosphate + Diphosphate | cytosol | 3.6.1.25 | WP_019736743.1 | -
Phosphoenolpyruvate carboxykinase | ATP + Oxaloacetate => ADP + CO2 + Phosphoenolpyruvate | cytosol | 4.1.1.49 | WP_019739054.1 | -

Subsystem: Anaplerotic Reactions